# Cardiolipin Biosynthesis CL(i-12:0/14:0/i-18:0/22:0) (SMP0310351)

Organism: Mus musculus
Category: Metabolite Pathway / Metabolic

## Description
Cardiolipin (CL) is an important component of the inner mitochondrial membrane where it constitutes about 20% of the total lipid composition. It is essential for the optimal function of numerous enzymes that are involved in mitochondrial energy metabolism (Wikipedia). Cardiolipin biosynthesis occurs mainly in the mitochondria, but there also exists an alternative synthesis route for CDP-diacylglycerol that takes place in the endoplasmic reticulum. This second route may supplement this pathway. All membrane-localized enzymes are coloured dark green in the image. First, dihydroxyacetone phosphate (or glycerone phosphate) from glycolysis is used by the cytosolic enzyme glycerol-3-phosphate dehydrogenase [NAD(+)] to synthesize sn-glycerol 3-phosphate. Second, the mitochondrial outer membrane enzyme glycerol-3-phosphate acyltransferase esterifies an acyl-group to the sn-1 position of sn-glycerol 3-phosphate to form 1-acyl-sn-glycerol 3-phosphate (lysophosphatidic acid or LPA). Third, the enzyme 1-acyl-sn-glycerol-3-phosphate acyltransferase converts LPA into phosphatidic acid (PA or 1,2-diacyl-sn-glycerol 3-phosphate) by esterifying an acyl-group to the sn-2 position of the glycerol backbone. PA is then transferred to the inner mitochondrial membrane to continue cardiolipin synthesis. Fourth, magnesium-dependent phosphatidate cytidylyltransferase catalyzes the conversion of PA into CDP-diacylglycerol. Fifth, CDP-diacylglycerol--glycerol-3-phosphate 3-phosphatidyltransferase synthesizes phosphatidylglycerophosphate (PGP). Sixth, phosphatidylglycerophosphatase and protein-tyrosine phosphatase dephosphorylates PGP to form phosphatidylglycerol (PG). Last, cardiolipin synthase catalyzes the synthesis of cardiolipin by transferring a phosphatidyl group from a second CDP-diacylglycerol to PG. It requires a divalent metal cation cofactor.

## Proteins
Glycerol-3-phosphate dehydrogenase [NAD(+)], cytoplasmic (Gpd1, P13707); Glycerol-3-phosphate dehydrogenase [NAD(+)], cytoplasmic (Gpd1, Q5DTS5); 1-Acyl-sn-glycerol-3-phosphate acyltransferase epsilon (Agpat5, Q9D1E8); 1-acyl-sn-glycerol-3-phosphate acyltransferase epsilon (Agpat5, Q8CGN6); Phosphatidate cytidylyltransferase 2 (Cds2, Q99L43); Phosphatidate cytidylyltransferase 2 (Cds2, Q6NSU1); CDP-diacylglycerol--glycerol-3-phosphate 3-phosphatidyltransferase, mitochondrial (Pgs1, Q8BHF7); CDP-diacylglycerol--glycerol-3-phosphate 3-phosphatidyltransferase, mitochondrial (Pgs1, Q8R4R7); Phosphatidylglycerophosphatase and protein-tyrosine phosphatase 1 (Ptpmt1, Q66GT5); Phosphatidylglycerophosphatase and protein-tyrosine phosphatase 1 (Ptpmt1, Q9D622); Glycerol-3-phosphate acyltransferase; Cardiolipin synthase

## Genes in the diagram
Gpam, Crls1

## Metabolites
Coenzyme A; Cytidine monophosphate; Cytidine triphosphate; Dihydroxyacetone phosphate; Glycerol 3-phosphate; Hydrogen Ion; Isododecanoyl-CoA; LysoPA(i-12:0/0:0); NAD; NADH; PG(16:0/16:0); Phosphate; Pyrophosphate; Tetradecanoyl-CoA ; Water

## Reactions among these elements
1. Dihydroxyacetone phosphate + NADH => Glycerol 3-phosphate + NAD; enzyme: Glycerol-3-phosphate dehydrogenase [NAD(+)], cytoplasmic (Gpd1)
2. Isododecanoyl-CoA + Glycerol 3-phosphate => Coenzyme A + LysoPA(i-12:0/0:0); enzyme: Glycerol-3-phosphate acyltransferase

## References
PMID 3027100, PMID 3755721, PMID 3015943, PMID 1721057, PMID 16682971, PMID 16141072